Pyrimidine metabolism in an organism or community that the file does not name
Subsystem of SRR9220042.asm1 (Gibbons-Lab/2021_microbiome_course_data), a genome-scale metabolic model of an organism or community that the file does not name. It holds 8 reactions and 7 genes.
The model file names no subsystems; reactions are grouped by the subsystem or pathway that their identifiers have in BiGG, VMH, KEGG or MetaCyc, so a group may be only a fragment of its pathway.

1. DCTP deaminase (DCTPD2), EC 3.5.4.13
   CTP + H2O + H+ => Ammonium + UTP  (cytosol)
   Genes: k141_131_25
   Rhea 30335, 30336; KEGG R00568; MetaNetX MNXR97202

2. Nucleoside-triphosphatase (UTP) (NTP7), EC 3.1.3.2, 3.6.1.15, 3.6.1.39, 3.6.1.5
   H2O + UTP => H+ + Phosphate + UDP  (cytosol)
   Genes: k141_246_1
   KEGG R00159; MetaNetX MNXR101933

3. RNTR4_2
   Reduced FMN + UTP => DUTP + FMN C17H19N4O9P + H2O  (cytosol)
   Genes: k141_273_13

4. Pyrimidine-nucleoside phosphorylase (cytosine) (PYNP1), EC 2.4.2.2
   Cytosine + Alpha-D-Ribose 1-phosphate <=> Cytidine + Phosphate  (cytosol)
   Genes: k141_89_30
   KEGG R02296; MetaNetX MNXR103376

5. ITP:cytidine 5'-phosphotransferase (ITCY), EC 2.7.1.48
   Cytidine + ITP => CMP + H+ + IDP  (cytosol)
   Genes: k141_131_24
   KEGG R00962; MetaNetX MNXR100885

6. Pyruvate kinase(5) (PYK5), EC 2.7.1.40
   H+ + IDP + Phosphoenolpyruvate => ITP + Pyruvate  (cytosol)
   Genes: k141_177_37 or k141_78_20
   KEGG R00724; MetaNetX MNXR103374

7. Uridine kinase (ITP:Uridine) (URIK3), EC 2.7.1.48
   ITP + Uridine => H+ + IDP + UMP  (cytosol)
   Genes: k141_131_24
   KEGG R00970; MetaNetX MNXR105164

8. RNTR3_2
   CTP + Reduced FMN => DCTP + FMN C17H19N4O9P + H2O  (cytosol)
   Genes: k141_273_13

Genes: k141_131_25, k141_131_24, k141_246_1, k141_177_37, k141_78_20, k141_89_30, k141_273_13